Model Exported from COBRA Toolbox (emilpaulitz/PCM): Water-water cycle
Organism: an organism or community that the file does not name
31 reactions and 48 genes.

- O2, oxygen + Reduced ferredoxin => Oxidized ferredoxin + Superoxide in the chloroplast. Mehler reaction, oxygen reduction from PSI (EC 1.97.1.12), encoded by ATCol_0_1G12010 and ATCol_0_1G16970 and ATCol_0_1G36560 and ATCol_0_1G37440 and ATCol_0_1G46640 and ATCol_0_1G49650 and ATCol_0_2G26050 and ATCol_0_2G51010 and ATCol_0_4G24230 and ATCol_0_5G60990 and AtCg00340 and AtCg00350 and AtCg00510 and AtCg00630 and AtCg01060.
- Oxidized ferredoxin + Photon + Reduced plastocyanin => Reduced ferredoxin + Oxidized plastocyanin in the chloroplast. photosystem I (EC 1.97.1.12), encoded by ATCol_0_1G12010 and ATCol_0_1G16970 and ATCol_0_1G36560 and ATCol_0_1G37440 and ATCol_0_1G46640 and ATCol_0_1G49650 and ATCol_0_2G26050 and ATCol_0_2G51010 and ATCol_0_4G24230 and ATCol_0_5G60990 and AtCg00340 and AtCg00350 and AtCg00510 and AtCg00630 and AtCg01060.
- O2, oxygen + Reduced ferredoxin => Oxidized ferredoxin + Superoxide in the chloroplast. Mehler reaction, oxygen reduction from PSI (EC 1.97.1.12), encoded by ATCol_0_1G12010 and ATCol_0_1G16970 and ATCol_0_1G36560 and ATCol_0_1G37440 and ATCol_0_1G49650 and ATCol_0_2G26050 and ATCol_0_2G51010 and ATCol_0_3G24690 and ATCol_0_4G24230 and ATCol_0_5G60990 and AtCg00340 and AtCg00350 and AtCg00510 and AtCg00630 and AtCg01060.
- Oxidized ferredoxin + Photon + Reduced plastocyanin => Reduced ferredoxin + Oxidized plastocyanin in the chloroplast. photosystem I (EC 1.97.1.12), encoded by ATCol_0_1G12010 and ATCol_0_1G16970 and ATCol_0_1G36560 and ATCol_0_1G37440 and ATCol_0_1G49650 and ATCol_0_2G26050 and ATCol_0_2G51010 and ATCol_0_3G24690 and ATCol_0_4G24230 and ATCol_0_5G60990 and AtCg00340 and AtCg00350 and AtCg00510 and AtCg00630 and AtCg01060.
- O2, oxygen + Reduced ferredoxin => Oxidized ferredoxin + Superoxide in the chloroplast. Mehler reaction, oxygen reduction from PSI (EC 1.97.1.12), encoded by ATCol_0_1G12010 and ATCol_0_1G16970 and ATCol_0_1G36560 and ATCol_0_1G37440 and ATCol_0_1G46640 and ATCol_0_1G49650 and ATCol_0_2G51010 and ATCol_0_4G24230 and ATCol_0_4G40080 and ATCol_0_5G60990 and AtCg00340 and AtCg00350 and AtCg00510 and AtCg00630 and AtCg01060.
- Oxidized ferredoxin + Photon + Reduced plastocyanin => Reduced ferredoxin + Oxidized plastocyanin in the chloroplast. photosystem I (EC 1.97.1.12), encoded by ATCol_0_1G12010 and ATCol_0_1G16970 and ATCol_0_1G36560 and ATCol_0_1G37440 and ATCol_0_1G46640 and ATCol_0_1G49650 and ATCol_0_2G51010 and ATCol_0_4G24230 and ATCol_0_4G40080 and ATCol_0_5G60990 and AtCg00340 and AtCg00350 and AtCg00510 and AtCg00630 and AtCg01060.
- O2, oxygen + Reduced ferredoxin => Oxidized ferredoxin + Superoxide in the chloroplast. Mehler reaction, oxygen reduction from PSI (EC 1.97.1.12), encoded by ATCol_0_1G16970 and ATCol_0_1G36560 and ATCol_0_1G37440 and ATCol_0_1G46640 and ATCol_0_1G49650 and ATCol_0_2G26050 and ATCol_0_2G51010 and ATCol_0_4G17650 and ATCol_0_4G24230 and ATCol_0_5G60990 and AtCg00340 and AtCg00350 and AtCg00510 and AtCg00630 and AtCg01060.
- Oxidized ferredoxin + Photon + Reduced plastocyanin => Reduced ferredoxin + Oxidized plastocyanin in the chloroplast. photosystem I (EC 1.97.1.12), encoded by ATCol_0_1G16970 and ATCol_0_1G36560 and ATCol_0_1G37440 and ATCol_0_1G46640 and ATCol_0_1G49650 and ATCol_0_2G26050 and ATCol_0_2G51010 and ATCol_0_4G17650 and ATCol_0_4G24230 and ATCol_0_5G60990 and AtCg00340 and AtCg00350 and AtCg00510 and AtCg00630 and AtCg01060.
- O2, oxygen + Reduced ferredoxin => Oxidized ferredoxin + Superoxide in the chloroplast. Mehler reaction, oxygen reduction from PSI (EC 1.97.1.12), encoded by ATCol_0_1G12010 and ATCol_0_1G16970 and ATCol_0_1G36560 and ATCol_0_1G37440 and ATCol_0_1G49650 and ATCol_0_2G51010 and ATCol_0_3G24690 and ATCol_0_4G24230 and ATCol_0_4G40080 and ATCol_0_5G60990 and AtCg00340 and AtCg00350 and AtCg00510 and AtCg00630 and AtCg01060.
- Oxidized ferredoxin + Photon + Reduced plastocyanin => Reduced ferredoxin + Oxidized plastocyanin in the chloroplast. photosystem I (EC 1.97.1.12), encoded by ATCol_0_1G12010 and ATCol_0_1G16970 and ATCol_0_1G36560 and ATCol_0_1G37440 and ATCol_0_1G49650 and ATCol_0_2G51010 and ATCol_0_3G24690 and ATCol_0_4G24230 and ATCol_0_4G40080 and ATCol_0_5G60990 and AtCg00340 and AtCg00350 and AtCg00510 and AtCg00630 and AtCg01060.
- O2, oxygen + Reduced ferredoxin => Oxidized ferredoxin + Superoxide in the chloroplast. Mehler reaction, oxygen reduction from PSI (EC 1.97.1.12), encoded by ATCol_0_1G16970 and ATCol_0_1G36560 and ATCol_0_1G37440 and ATCol_0_1G49650 and ATCol_0_2G26050 and ATCol_0_2G51010 and ATCol_0_3G24690 and ATCol_0_4G17650 and ATCol_0_4G24230 and ATCol_0_5G60990 and AtCg00340 and AtCg00350 and AtCg00510 and AtCg00630 and AtCg01060.
- Oxidized ferredoxin + Photon + Reduced plastocyanin => Reduced ferredoxin + Oxidized plastocyanin in the chloroplast. photosystem I (EC 1.97.1.12), encoded by ATCol_0_1G16970 and ATCol_0_1G36560 and ATCol_0_1G37440 and ATCol_0_1G49650 and ATCol_0_2G26050 and ATCol_0_2G51010 and ATCol_0_3G24690 and ATCol_0_4G17650 and ATCol_0_4G24230 and ATCol_0_5G60990 and AtCg00340 and AtCg00350 and AtCg00510 and AtCg00630 and AtCg01060.
- O2, oxygen + Reduced ferredoxin => Oxidized ferredoxin + Superoxide in the chloroplast. Mehler reaction, oxygen reduction from PSI (EC 1.97.1.12), encoded by ATCol_0_1G16970 and ATCol_0_1G36560 and ATCol_0_1G37440 and ATCol_0_1G46640 and ATCol_0_1G49650 and ATCol_0_2G51010 and ATCol_0_4G17650 and ATCol_0_4G24230 and ATCol_0_4G40080 and ATCol_0_5G60990 and AtCg00340 and AtCg00350 and AtCg00510 and AtCg00630 and AtCg01060.
- Oxidized ferredoxin + Photon + Reduced plastocyanin => Reduced ferredoxin + Oxidized plastocyanin in the chloroplast. photosystem I (EC 1.97.1.12), encoded by ATCol_0_1G16970 and ATCol_0_1G36560 and ATCol_0_1G37440 and ATCol_0_1G46640 and ATCol_0_1G49650 and ATCol_0_2G51010 and ATCol_0_4G17650 and ATCol_0_4G24230 and ATCol_0_4G40080 and ATCol_0_5G60990 and AtCg00340 and AtCg00350 and AtCg00510 and AtCg00630 and AtCg01060.
- O2, oxygen + Reduced ferredoxin => Oxidized ferredoxin + Superoxide in the chloroplast. Mehler reaction, oxygen reduction from PSI (EC 1.97.1.12), encoded by ATCol_0_1G16970 and ATCol_0_1G36560 and ATCol_0_1G37440 and ATCol_0_1G49650 and ATCol_0_2G51010 and ATCol_0_3G24690 and ATCol_0_4G17650 and ATCol_0_4G24230 and ATCol_0_4G40080 and ATCol_0_5G60990 and AtCg00340 and AtCg00350 and AtCg00510 and AtCg00630 and AtCg01060.
- Oxidized ferredoxin + Photon + Reduced plastocyanin => Reduced ferredoxin + Oxidized plastocyanin in the chloroplast. photosystem I (EC 1.97.1.12), encoded by ATCol_0_1G16970 and ATCol_0_1G36560 and ATCol_0_1G37440 and ATCol_0_1G49650 and ATCol_0_2G51010 and ATCol_0_3G24690 and ATCol_0_4G17650 and ATCol_0_4G24230 and ATCol_0_4G40080 and ATCol_0_5G60990 and AtCg00340 and AtCg00350 and AtCg00510 and AtCg00630 and AtCg01060.
- 2 H+, proton + 2 Superoxide => O2, oxygen + Hydrogen peroxide in the chloroplast. superoxide:superoxide oxidoreductase (EC 1.15.1.1), encoded by ATCol_0_2G33240.
- O2, oxygen + Hydrogen peroxide => 2 H+, proton + 2 Superoxide in the chloroplast. superoxide:superoxide oxidoreductase (reversible) (EC 1.15.1.1), encoded by ATCol_0_2G33240.
- 2 H2O, water [chloroplast] + 4 H+, proton [chloroplast] + 4 Photon [chloroplast] + 2 Plastoquinone-9 [chloroplast] => O2, oxygen [chloroplast] + 4 H+, proton [thylakoidLumen] + 2 Plastoquinol-9 [chloroplast]. photosystem II (EC 1.10.3.9), encoded by ATCol_0_1G15370 and ATCol_0_1G41970 and ATCol_0_1G59070 and ATCol_0_1G69530 and ATCol_0_2G19300 and ATCol_0_2G35390 and ATCol_0_3G29460 and ATCol_0_3G45050 and ATCol_0_4G19470 and AtCg00020 and AtCg00070 and AtCg00080 and AtCg00220 and AtCg00270 and AtCg00280 and AtCg00300 and AtCg00550 and AtCg00560 and AtCg00570 and AtCg00580 and AtCg00680 and AtCg00690 and AtCg00700 and AtCg00710.
- 2 H2O, water [chloroplast] + 4 H+, proton [chloroplast] + 4 Photon [chloroplast] + 2 Plastoquinone-9 [chloroplast] => O2, oxygen [chloroplast] + 4 H+, proton [thylakoidLumen] + 2 Plastoquinol-9 [chloroplast]. photosystem II (EC 1.10.3.9), encoded by ATCol_0_1G15370 and ATCol_0_1G41970 and ATCol_0_1G59070 and ATCol_0_1G69530 and ATCol_0_2G19300 and ATCol_0_2G35390 and ATCol_0_3G29460 and ATCol_0_3G45050 and ATCol_0_4G32690 and AtCg00020 and AtCg00070 and AtCg00080 and AtCg00220 and AtCg00270 and AtCg00280 and AtCg00300 and AtCg00550 and AtCg00560 and AtCg00570 and AtCg00580 and AtCg00680 and AtCg00690 and AtCg00700 and AtCg00710.
- 2 H2O, water [chloroplast] + 4 H+, proton [chloroplast] + 4 Photon [chloroplast] + 2 Plastoquinone-9 [chloroplast] => O2, oxygen [chloroplast] + 4 H+, proton [thylakoidLumen] + 2 Plastoquinol-9 [chloroplast]. photosystem II (EC 1.10.3.9), encoded by ATCol_0_1G15370 and ATCol_0_1G41970 and ATCol_0_1G59070 and ATCol_0_1G69530 and ATCol_0_2G19300 and ATCol_0_2G35390 and ATCol_0_3G29460 and ATCol_0_4G19470 and ATCol_0_5G63490 and AtCg00020 and AtCg00070 and AtCg00080 and AtCg00220 and AtCg00270 and AtCg00280 and AtCg00300 and AtCg00550 and AtCg00560 and AtCg00570 and AtCg00580 and AtCg00680 and AtCg00690 and AtCg00700 and AtCg00710.
- 2 H2O, water [chloroplast] + 4 H+, proton [chloroplast] + 4 Photon [chloroplast] + 2 Plastoquinone-9 [chloroplast] => O2, oxygen [chloroplast] + 4 H+, proton [thylakoidLumen] + 2 Plastoquinol-9 [chloroplast]. photosystem II (EC 1.10.3.9), encoded by ATCol_0_1G15370 and ATCol_0_1G41970 and ATCol_0_1G59070 and ATCol_0_1G69530 and ATCol_0_2G19300 and ATCol_0_2G35390 and ATCol_0_3G29460 and ATCol_0_4G32690 and ATCol_0_5G63490 and AtCg00020 and AtCg00070 and AtCg00080 and AtCg00220 and AtCg00270 and AtCg00280 and AtCg00300 and AtCg00550 and AtCg00560 and AtCg00570 and AtCg00580 and AtCg00680 and AtCg00690 and AtCg00700 and AtCg00710.
- NADH + H+, proton + 2 Monodehydroascorbate => 2 Ascorbate + NAD+ in the chloroplast. NADH:monodehydroascorbate oxidoreductase (EC 1.6.5.4), encoded by ATCol_0_1G55560.
- Hydrogen peroxide + Ascorbate => 2 H2O, water + Dehydroascorbate in the chloroplast. L-ascorbate:hydrogen-peroxide oxidoreductase (EC 1.11.1.11), encoded by ATCol_0_1G68060.
- Ascorbate + Dehydroascorbate => 2 Monodehydroascorbate in the chloroplast. (reversible) (EC 1.11.1.11), encoded by ATCol_0_1G68060.
- 2 Monodehydroascorbate => Ascorbate + Dehydroascorbate in the chloroplast. rxn02280 (EC 1.11.1.11), encoded by ATCol_0_1G68060.
- Hydrogen peroxide + Ascorbate => 2 H2O, water + Dehydroascorbate in the chloroplast. L-ascorbate:hydrogen-peroxide oxidoreductase (EC 1.11.1.11), encoded by ATCol_0_4G20570.
- Ascorbate + Dehydroascorbate => 2 Monodehydroascorbate in the chloroplast. (reversible) (EC 1.11.1.11), encoded by ATCol_0_4G20570.
- 2 Monodehydroascorbate => Ascorbate + Dehydroascorbate in the chloroplast. rxn02280 (EC 1.11.1.11), encoded by ATCol_0_4G20570.
- Hydrogen peroxide + 2 Ascorbate => 2 H2O, water + 2 Monodehydroascorbate in the chloroplast. L-ascorbate peroxidase (EC 1.11.1.11), encoded by ATCol_0_1G68060.
- Hydrogen peroxide + 2 Ascorbate => 2 H2O, water + 2 Monodehydroascorbate in the chloroplast. L-ascorbate peroxidase (EC 1.11.1.11), encoded by ATCol_0_4G20570.